Porphyrin and chlorophyll metabolism in Lentilactobacillus parabuchneri
Subsystem of Lactobacillus parabuchneri strain FAM23282 (Tjmoutinho/Lactobacillus), a genome-scale metabolic model of Lentilactobacillus parabuchneri. It holds 19 reactions and 5 genes.
The model file names no subsystems; reactions are grouped by the subsystem or pathway that their identifiers have in BiGG, VMH, KEGG or MetaCyc, so a group may be only a fragment of its pathway.

reaction | equation | compartment | EC | gene rule | PMID
precorrin-8X methylmutase | 2 H+ + Cobalt-precorrin 8 <=> Cobyrinate | cytosol | 5.4.1.2, 5.4.99.60 | 152331_._25_._peg_._1102 | -
cobyrinate:L-glutamine amido-ligase (ADP-forming) | 2 H2O + 2 ATP + 2 L-Glutamine + Cobyrinate <=> 2 ADP + 2 Phosphate + 2 L-Glutamate + 2 H+ + Cob(II)yrinate diamide | cytosol | 6.3.5.11 | 152331_._25_._peg_._1936 | -
L-Glutamate:tRNA(Glu) ligase (AMP-forming) | ATP + L-Glutamate + tRNA-Glu => PPi + AMP + H+ + L-Glutamyl-tRNA-Glu | cytosol | 6.1.1.17, 6.1.1.24 | 152331_._25_._peg_._1773 | -
Precorrin 8X 11,12-methylmutase | 3 H+ + Precorrin 8 <=> Hydrogenobyrinate | cytosol | 5.4.1.2, 5.4.99.61 | 152331_._25_._peg_._1102 | -
Protoporphyrinogen-IX:oxygen oxidoreductase | 6 H2O + 2 Protoporphyrin => 3 O2 + 2 ProtoporphyrinogenIX | cytosol | 1.3.3.4 | - | -
Coproporphyrinogen:oxygen oxidoreductase(decarboxylating) | 2 H2O + 2 CO2 + ProtoporphyrinogenIX => O2 + 2 H+ + CoproporphyrinogenIII | cytosol | 1.3.3.3 | - | -
Uroporphyrinogen-III carboxy-lyase | 4 CO2 + CoproporphyrinogenIII => 4 H+ + UroporphyrinogenIII | cytosol | 4.1.1.37 | - | -
S-Adenosyl-L-methionine:uroporphyrin-III C-methyltransferase | 2 S-Adenosyl-L-methionine + UroporphyrinogenIII => 2 S-Adenosyl-homocysteine + H+ + Precorrin 2 | cytosol | 2.1.1.107 | - | -
S-Adenosyl-L-methionine:uroporphyrin-III C-methyltransferase | NAD + Precorrin 2 => NADH + 2 H+ + Sirohydrochlorin | cytosol | 1.3.1.76 | - | -
S-Adenosyl-L-methionine:uroporphyrin-III C-methyltransferase | Sirohydrochlorin + Fe2+ => 2 H+ + Siroheme | cytosol | 4.99.1.4 | - | -
ATP:cobinamide Cobeta-adenosyltransferase | ATP + H+ + Cobinamide => Triphosphate + Adenosyl cobinamide | cytosol | 2.5.1.17 | - | -
Adenosyl cobinamide kinase | ATP + Adenosyl cobinamide <=> ADP + H+ + Adenosyl cobinamide phosphate | cytosol | 2.7.1.156 | 152331_._25_._peg_._333 | -
rxn04413 | GTP + Adenosyl cobinamide <=> GDP + H+ + Adenosyl cobinamide phosphate | cytosol | 2.7.1.156 | 152331_._25_._peg_._333 | -
Adenosyl cobinamide phosphate guanyltransferase | GTP + Adenosyl cobinamide phosphate => PPi + H+ + Adenosylcobinamide-GDP | cytosol | 2.7.7.62 | - | -
Adenosylcobalamin 5'-phosphate synthase | alpha-Ribazole + Adenosylcobinamide-GDP => H+ + GMP + Calomide | cytosol | 2.7.8.26 | - | -
Nicotinate-nucleotide:dimethylbenzimidazole phospho-D-ribosyltransferase | Nicotinate ribonucleotide + Dimethylbenzimidazole => H+ + Niacin + alpha-Ribazole 5'-phosphate | cytosol | 2.4.2.21 | - | -
alpha-ribazole 5-phosphate phosphatase | H2O + alpha-Ribazole 5'-phosphate => Phosphate + alpha-Ribazole | cytosol | 3.1.3.73 | - | -
Fe(II):oxygen oxidoreductase | 2 H2O + 4 fe3 => O2 + 4 H+ + 4 Fe2+ | cytosol | 1.16.3.1 | - | -
protoheme ferro-lyase (protoporphyrin-forming) | Protoporphyrin + Fe2+ <=> Heme + 2 H+ | cytosol | 4.99.1.1 | 152331_._25_._peg_._650 | -